Glycerophospholipid metabolism in Klebsiella pneumoniae VAKPC270 (part 2 of 2)
Subsystem of AGORA2 Klebsiella pneumoniae VAKPC270, a genome-scale metabolic model of Klebsiella pneumoniae VAKPC270, version 2.01. It holds 211 reactions and 92 genes.
Reactions are grouped by the subsystem they have in other AGORA2 strains.

109. anteisoheptadecanoyl-CDPdiacylglycerol-serine O-phosphatidyltransferase, EC 2.7.8.8
   CDP-1,2-dianteisoheptadecanoylglycerol (14-methyl-hexadecanoyl, anteiso-C17) + L-serine => CMP + proton + Phosphatidylserine (14-methyl-hexadecanoyl, anteiso-C17)  (cytoplasm)
   Genes: HK42_RS00160

110. anteisoheptadecanoyl-phosphatidylserine decarboxylase, EC 4.1.1.65
   proton + Phosphatidylserine (14-methyl-hexadecanoyl, anteiso-C17) => Carbon dioxide + Phosphatidylethanolamine (14-methyl-hexadecanoyl, anteiso-C17)  (cytoplasm)
   Genes: HK42_RS18240

111. isotetradecanoyl-glycerol-3-phosphate O-acyltransferase, EC 2.3.1.15
   Glycerol 3-phosphate + proton + fa1coa,Iso-C14:0 CoA Isotetradecanoyl-CoA => 1-isotetradecanoyl-sn-glycerol 3-phosphate (12-methyl-tridecanoyl, iso-C14) + Coenzyme A  (cytoplasm)
   Genes: WP_002916866.1 or HK42_RS17965 or (HK42_RS02065 and HK42_RS0127960)

112. isotetradecanoyl-1-acylglycerol-3-phosphate O-acyltransferase, EC 2.3.1.51
   1-isotetradecanoyl-sn-glycerol 3-phosphate (12-methyl-tridecanoyl, iso-C14) + fa1coa,Iso-C14:0 CoA Isotetradecanoyl-CoA => Coenzyme A + proton + 1,2-diisotetradecanoyl-sn-glycerol 3-phosphate (12-methyl-tridecanoyl, iso-C14)  (cytoplasm)
   Genes: WP_002916826.1 or HK42_RS02210

113. isotetradecanoyl-phosphatidate cytidylyltransferase, EC 2.7.7.41
   CTP + proton + 1,2-diisotetradecanoyl-sn-glycerol 3-phosphate (12-methyl-tridecanoyl, iso-C14) => CDP-1,2-diisotetradecanoylglycerol (12-methyl-tridecanoyl, iso-C14) + Diphosphate  (cytoplasm)
   Genes: HK42_RS07305 or WP_002889318.1

114. isotetradecanoyl-CDPdiacylglycerolsn-glycerol-3-phosphate 3-phosphatidyltransferase, EC 2.7.8.5
   CDP-1,2-diisotetradecanoylglycerol (12-methyl-tridecanoyl, iso-C14) + Glycerol 3-phosphate => CMP + proton + Phosphatidylglycerophosphate (12-methyltridecanoyl, iso-C14)  (cytoplasm)
   Genes: HK42_RS26220 or WP_002911537.1

115. isotetradecanoyl-Phosphatidylglycerophosphate phosphohydrolase, EC 3.1.3.27
   Water + Phosphatidylglycerophosphate (12-methyltridecanoyl, iso-C14) => Phosphatidylglycerol (12-methyltridecanoyl, iso-C14) + hydrogenphosphate  (cytoplasm)
   Genes: HK42_RS23470 or WP_004191729.1 or HK42_RS11275 or WP_002901779.1

116. isotetradecanoyl-CDPdiacylglycerol-serine O-phosphatidyltransferase, EC 2.7.8.8
   CDP-1,2-diisotetradecanoylglycerol (12-methyl-tridecanoyl, iso-C14) + L-serine => CMP + proton + Phosphatidylserine (12-methyl-tridecanoyl, iso-C14)  (cytoplasm)
   Genes: HK42_RS00160

117. isotetradecanoyl-phosphatidylserine decarboxylase, EC 4.1.1.65
   proton + Phosphatidylserine (12-methyl-tridecanoyl, iso-C14) => Carbon dioxide + Phosphatidylethanolamine (12-methyl-tridecanoyl, iso-C14)  (cytoplasm)
   Genes: HK42_RS18240

118. isopentadecanoyl-glycerol-3-phosphate O-acyltransferase, EC 2.3.1.15
   Glycerol 3-phosphate + proton + fa3coa,Iso-C15:0 CoA Isopentadecanoyl-CoA => 1-isopentadecanoyl-sn-glycerol 3-phosphate (13-methyl-tetradecanoyl, iso-C15) + Coenzyme A  (cytoplasm)
   Genes: WP_002916866.1 or HK42_RS17965 or (HK42_RS0127960 and HK42_RS02065)

119. isopentadecanoyl-1-acylglycerol-3-phosphate O-acyltransferase, EC 2.3.1.51
   1-isopentadecanoyl-sn-glycerol 3-phosphate (13-methyl-tetradecanoyl, iso-C15) + fa3coa,Iso-C15:0 CoA Isopentadecanoyl-CoA => Coenzyme A + proton + 1,2-diisopentadecanoyl-sn-glycerol 3-phosphate (13-methyl-tetradecanoyl, iso-C15)  (cytoplasm)
   Genes: HK42_RS02210 or WP_002916826.1

120. isopentadecanoyl-phosphatidate cytidylyltransferase, EC 2.7.7.41
   CTP + proton + 1,2-diisopentadecanoyl-sn-glycerol 3-phosphate (13-methyl-tetradecanoyl, iso-C15) => CDP-1,2-diisopentadecanoylglycerol (13-methyl-tetradecanoyl, iso-C15) + Diphosphate  (cytoplasm)
   Genes: HK42_RS07305 or WP_002889318.1

121. isopentadecanoyl-CDPdiacylglycerolsn-glycerol-3-phosphate 3-phosphatidyltransferase, EC 2.7.8.5
   CDP-1,2-diisopentadecanoylglycerol (13-methyl-tetradecanoyl, iso-C15) + Glycerol 3-phosphate => CMP + proton + Phosphatidylglycerophosphate (13-methyltetradecanoyl, iso-C15)  (cytoplasm)
   Genes: HK42_RS26220 or WP_002911537.1

122. isopentadecanoyl-Phosphatidylglycerophosphate phosphohydrolase, EC 3.1.3.27
   Water + Phosphatidylglycerophosphate (13-methyltetradecanoyl, iso-C15) => Phosphatidylglycerol (13-methyltetradecanoyl, iso-C15) + hydrogenphosphate  (cytoplasm)
   Genes: WP_004191729.1 or HK42_RS23470 or HK42_RS11275 or WP_002901779.1

123. isopentadecanoyl-CDPdiacylglycerol-serine O-phosphatidyltransferase, EC 2.7.8.8
   CDP-1,2-diisopentadecanoylglycerol (13-methyl-tetradecanoyl, iso-C15) + L-serine => CMP + proton + Phosphatidylserine (13-methyl-tetradecanoyl, iso-C15)  (cytoplasm)
   Genes: HK42_RS00160

124. isopentadecanoyl-phosphatidylserine decarboxylase, EC 4.1.1.65
   proton + Phosphatidylserine (13-methyl-tetradecanoyl, iso-C15) => Carbon dioxide + Phosphatidylethanolamine (13-methyl-tetradecanoyl, iso-C15)  (cytoplasm)
   Genes: HK42_RS18240

125. isohexadecanoyl-glycerol-3-phosphate O-acyltransferase, EC 2.3.1.15
   Glycerol 3-phosphate + proton + fa6coa,Iso-C16:0 CoA Isohexadecanoyl-CoA => 1-isohexadecanoyl-sn-glycerol 3-phosphate (14-methyl-pentadecanoyl, iso-C16) + Coenzyme A  (cytoplasm)
   Genes: HK42_RS17965 or WP_002916866.1 or (HK42_RS0127960 and HK42_RS02065)

126. isohexadecanoyl-1-acylglycerol-3-phosphate O-acyltransferase, EC 2.3.1.51
   1-isohexadecanoyl-sn-glycerol 3-phosphate (14-methyl-pentadecanoyl, iso-C16) + fa6coa,Iso-C16:0 CoA Isohexadecanoyl-CoA => Coenzyme A + proton + 1,2-diisohexadecanoyl-sn-glycerol 3-phosphate (14-methyl-pentadecanoyl, iso-C16)  (cytoplasm)
   Genes: WP_002916826.1 or HK42_RS02210

127. isohexadecanoyl-phosphatidate cytidylyltransferase, EC 2.7.7.41
   CTP + proton + 1,2-diisohexadecanoyl-sn-glycerol 3-phosphate (14-methyl-pentadecanoyl, iso-C16) => CDP-1,2-diisohexadecanoylglycerol (14-methyl-pentadecanoyl, iso-C16) + Diphosphate  (cytoplasm)
   Genes: HK42_RS07305 or WP_002889318.1

128. isohexadecanoyl-CDPdiacylglycerolsn-glycerol-3-phosphate 3-phosphatidyltransferase, EC 2.7.8.5
   CDP-1,2-diisohexadecanoylglycerol (14-methyl-pentadecanoyl, iso-C16) + Glycerol 3-phosphate => CMP + proton + Phosphatidylglycerophosphate (14-methylpentadecanoyl, iso-C16)  (cytoplasm)
   Genes: HK42_RS26220 or WP_002911537.1

129. isohexadecanoyl-Phosphatidylglycerophosphate phosphohydrolase, EC 3.1.3.27
   Water + Phosphatidylglycerophosphate (14-methylpentadecanoyl, iso-C16) => Phosphatidylglycerol (14-methylpentadecanoyl, iso-C16) + hydrogenphosphate  (cytoplasm)
   Genes: WP_004191729.1 or HK42_RS23470 or HK42_RS11275 or WP_002901779.1

130. isohexadecanoyl-CDPdiacylglycerol-serine O-phosphatidyltransferase, EC 2.7.8.8
   CDP-1,2-diisohexadecanoylglycerol (14-methyl-pentadecanoyl, iso-C16) + L-serine => CMP + proton + Phosphatidylserine (14-methyl-pentadecanoyl, iso-C16)  (cytoplasm)
   Genes: HK42_RS00160

131. isohexadecanoyl-phosphatidylserine decarboxylase, EC 4.1.1.65
   proton + Phosphatidylserine (14-methyl-pentadecanoyl, iso-C16) => Carbon dioxide + Phosphatidylethanolamine (14-methyl-pentadecanoyl, iso-C16)  (cytoplasm)
   Genes: HK42_RS18240

132. isoheptadecanoyl-glycerol-3-phosphate O-acyltransferase, EC 2.3.1.15
   Glycerol 3-phosphate + fa11coa, Iso-C17:0 CoA Isoheptadecanoyl-CoA => 1-isoheptadecanoyl-sn-glycerol 3-phosphate (15-methyl-hexadecanoyl, iso-C17) + Coenzyme A  (cytoplasm)
   Genes: WP_002916866.1 or HK42_RS17965 or (HK42_RS02065 and HK42_RS0127960)

133. isoheptadecanoyl-1-acylglycerol-3-phosphate O-acyltransferase, EC 2.3.1.51
   1-isoheptadecanoyl-sn-glycerol 3-phosphate (15-methyl-hexadecanoyl, iso-C17) + fa11coa, Iso-C17:0 CoA Isoheptadecanoyl-CoA => Coenzyme A + 1,2-diisoheptadecanoyl-sn-glycerol 3-phosphate (15-methyl-hexadecanoyl, iso-C17)  (cytoplasm)
   Genes: HK42_RS02210 or WP_002916826.1

134. isoheptadecanoyl-phosphatidate cytidylyltransferase, EC 2.7.7.41
   CTP + proton + 1,2-diisoheptadecanoyl-sn-glycerol 3-phosphate (15-methyl-hexadecanoyl, iso-C17) => CDP-1,2-diisoheptadecanoylglycerol (15-methyl-hexadecanoyl, iso-C17) + Diphosphate  (cytoplasm)
   Genes: HK42_RS07305 or WP_002889318.1

135. isoheptadecanoyl-CDPdiacylglycerolsn-glycerol-3-phosphate 3-phosphatidyltransferase, EC 2.7.8.5
   CDP-1,2-diisoheptadecanoylglycerol (15-methyl-hexadecanoyl, iso-C17) + Glycerol 3-phosphate => CMP + proton + Phosphatidylglycerophosphate (15-methyl-hexadecanoyl, iso-C17)  (cytoplasm)
   Genes: HK42_RS26220 or WP_002911537.1

136. isoheptadecanoyl-Phosphatidylglycerophosphate phosphohydrolase, EC 3.1.3.27
   Water + Phosphatidylglycerophosphate (15-methyl-hexadecanoyl, iso-C17) => Phosphatidylglycerol (15-methyl-hexadecanoyl, iso-C17) + hydrogenphosphate  (cytoplasm)
   Genes: HK42_RS23470 or WP_004191729.1 or WP_002901779.1 or HK42_RS11275

137. isoheptadecanoyl-CDPdiacylglycerol-serine O-phosphatidyltransferase, EC 2.7.8.8
   CDP-1,2-diisoheptadecanoylglycerol (15-methyl-hexadecanoyl, iso-C17) + L-serine => CMP + proton + Phosphatidylserine (15-methyl-hexadecanoyl, iso-C17)  (cytoplasm)
   Genes: HK42_RS00160

138. isoheptadecanoyl-phosphatidylserine decarboxylase, EC 4.1.1.65
   proton + Phosphatidylserine (15-methyl-hexadecanoyl, iso-C17) => Carbon dioxide + Phosphatidylethanolamine (15-methyl-hexadecanoyl, iso-C17)  (cytoplasm)
   Genes: HK42_RS18240

139. glycerol-3-phosphate dehydrogenase (NADP), EC 1.1.1.94
   Glycerol 3-phosphate + Nicotinamide adenine dinucleotide phosphate => Dihydroxyacetone phosphate + proton + Nicotinamide adenine dinucleotide phosphate - reduced  (cytoplasm)
   Genes: HK42_RS02555 or HK42_RS02555

140. glycerol-3-phosphate dehydrogenase (ubiquinone-8), EC 1.1.99.5
   Glycerol 3-phosphate + Ubiquinone-8 => Dihydroxyacetone phosphate + Ubiquinol-8  (cytoplasm)
   Genes: WP_002920554.1

141. glycerol-3-phosphate dehydrogenase (menaquinone-8), EC 1.1.99.5
   Glycerol 3-phosphate + Menaquinone 8 => Dihydroxyacetone phosphate + Menaquinol 8  (cytoplasm)
   Genes: HK42_RS05045 or ((WP_004151111.1 or HK42_RS19080) and HK42_RS19085)

142. glycerol-3-phosphate dehydrogenase (demethylmenaquinone-8), EC 1.1.99.5
   2-Demethylmenaquinone 8 + Glycerol 3-phosphate => 2-Demethylmenaquinol 8 + Dihydroxyacetone phosphate  (cytoplasm)
   Genes: HK42_RS05045 or ((HK42_RS19080 or WP_004151111.1) and HK42_RS19085)

143. glycerol 3 phosphate dehydrogenase FAD irreversible
   Flavin adenine dinucleotide oxidized + Glycerol 3-phosphate => Dihydroxyacetone phosphate + Flavin adenine dinucleotide reduced  (cytoplasm)
   Genes: HK42_RS19080 or WP_004151111.1 or HK42_RS05045 or HK42_RS19085 or WP_002920554.1

144. Phosphatidylserine syntase (n-C14:0), EC 2.7.8.8
   CDP-1,2-ditetradecanoylglycerol + L-serine => CMP + proton + phosphatidylserine (ditetradecanoyl, n-C14:0)  (cytoplasm)
   Genes: HK42_RS00160

145. Phosphatidylserine decarboxylase (n-C14:0), EC 4.1.1.65
   proton + phosphatidylserine (ditetradecanoyl, n-C14:0) => Carbon dioxide + phosphatidylethanolamine (ditetradecanoyl, n-C14:0)  (cytoplasm)
   Genes: HK42_RS18240

146. N-Acyl-L-amino-acid amidohydrolase
   N-Acyl-L-amino acid + Water <=> R total + proton + L-2-Amino acid  (cytoplasm)
   Genes: WP_002913766.1

147. 6-carboxyhexanoate-CoA ligase, EC 6.2.1.14
   ATP + Coenzyme A + Pimelate => AMP + Pimeloyl-CoA + Diphosphate  (cytoplasm)

148. Choline Phosphate Cytididyltransferase, EC 2.7.7.15
   choline phosphate(1-) + CTP + proton => CDPcholine + Diphosphate  (cytoplasm)
   Genes: WP_071526609.1

149. 1-Alkyl-2-acylglycerol: choline phosphotransferase
   1-alkyl 2-acylglycerol + CDPcholine <=> 1-alkyl 2-acylglycerol 3-phosphocholine + CMP + Water + proton  (cytoplasm)
   Genes: WP_004152903.1

150. CDP-choline:1-alkyl-2-acetylglycerol cholinephosphotransferase
   1-Alkyl-2-acetyl-sn-glycerol + CDPcholine <=> 2-Acetyl-1-alkyl-sn-glycero-3-phosphocholine + CMP + proton  (cytoplasm)
   Genes: WP_004152903.1

151. Choline-Phosphate Cytidylyltransferase, EC 2.7.7.15
   CTP + proton + N-Trimethyl-2-aminoethylphosphonate => CMP-N-trimethyl-2-aminoethylphosphonate + Diphosphate  (cytoplasm)
   Genes: WP_071526609.1

152. diacylglycerol kinase (n-C12:0), EC 2.7.1.107
   1,2-Diacyl-sn-glycerol (didodecanoyl, n-C12:0) + ATP => ADP + proton + 1,2-didodecanoyl-sn-glycerol 3-phosphate  (cytoplasm)
   Genes: WP_002884819.1 or HK42_RS17960

153. diacylglycerol kinase (n-C14:0), EC 2.7.1.107
   1,2-Diacyl-sn-glycerol (ditetradecanoyl, n-C14:0) + ATP => ADP + proton + 1,2-ditetradecanoyl-sn-glycerol 3-phosphate  (cytoplasm)
   Genes: WP_002884819.1 or HK42_RS17960

154. diacylglycerol kinase (n-C14:1), EC 2.7.1.107
   1,2-Diacyl-sn-glycerol (ditetradec-7-enoyl, n-C14:1) + ATP => ADP + proton + 1,2-ditetradec-7-enoyl-sn-glycerol 3-phosphate  (cytoplasm)
   Genes: HK42_RS17960 or WP_002884819.1

155. diacylglycerol kinase (n-C16:0), EC 2.7.1.107
   1,2-Diacyl-sn-glycerol (dihexadecanoyl, n-C16:0) + ATP => ADP + proton + 1,2-dihexadecanoyl-sn-glycerol 3-phosphate  (cytoplasm)
   Genes: HK42_RS17960 or WP_002884819.1

156. diacylglycerol kinase (n-C16:1), EC 2.7.1.107
   1,2-Diacyl-sn-glycerol (dihexadec-9-enoyl, n-C16:1) + ATP => ADP + proton + 1,2-dihexadec-9-enoyl-sn-glycerol 3-phosphate  (cytoplasm)
   Genes: HK42_RS17960 or WP_002884819.1

157. diacylglycerol kinase (n-C18:0), EC 2.7.1.107
   1,2-Diacyl-sn-glycerol (dioctadecanoyl, n-C18:0) + ATP => ADP + proton + 1,2-dioctadecanoyl-sn-glycerol 3-phosphate  (cytoplasm)
   Genes: WP_002884819.1 or HK42_RS17960

158. diacylglycerol kinase (n-C18:1), EC 2.7.1.107
   1,2-Diacyl-sn-glycerol (dioctadec-11-enoyl, n-C18:1) + ATP => ADP + proton + 1,2-dioctadec-11-enoyl-sn-glycerol 3-phosphate  (cytoplasm)
   Genes: WP_002884819.1 or HK42_RS17960

159. Ethanolamine-Phosphate Cytidylyltransferase, EC 2.7.7.14
   (2-Aminoethyl)phosphonate + CTP + proton => CMP-2-aminoethylphosphonate + Diphosphate  (cytoplasm)
   Genes: HK42_RS24995

160. Glycerophosphodiester Phosphodiesterase (Glycerophosphocholine), EC 3.1.4.2, 3.1.4.46
   sn-Glycero-3-phosphocholine + Water => Choline + Glycerol 3-phosphate + proton  (cytoplasm)
   Genes: WP_002920785.1 or HK42_RS12720 or HK42_RS05135 or WP_002913018.1 or WP_002889724.1 or HK42_RS19095

161. Choline dehydrogenase (NADP)
   Choline + Nicotinamide adenine dinucleotide phosphate <=> betaine aldehyde + proton + Nicotinamide adenine dinucleotide phosphate - reduced  (cytoplasm)
   Genes: WP_002901258.1 or HK42_RS07770 or HK42_RS17350 or HK42_RS19920 or WP_002886990.1 or WP_002901714.1 or HK42_RS02930 or WP_004151585.1 or WP_002904422.1 or HK42_RS16540 or HK42_RS0127275 or HK42_RS10250 or WP_004151427.1 or WP_004151164.1

162. Phosphatidylcholine:Sterol O-Acyltransferase, EC 2.3.1.43
   cholesterol + Phosphatidylcholine => lysophosphatidylcholine + cholesterol ester  (cytoplasm)
   Genes: WP_004151700.1 or HK42_RS00560

163. Lysolecithin 2,3-acylmutase
   2-Acyl-Sn-Glycero-3-Phosphocholine <=> lysophosphatidylcholine  (cytoplasm)
   Genes: HK42_RS13795 or WP_002918370.1

164. anteisoheptadecanoyl-Diacylglycerol kinase, EC 2.7.1.107
   1,2-Dianteisoheptadecanoyl-sn-glycerol + ATP => ADP + proton + 1,2-dianteisoheptadecanoyl-sn-glycerol 3-phosphate (14-methyl-hexadecanoyl, anteiso-C17)  (cytoplasm)
   Genes: HK42_RS17960 or WP_002884819.1

165. anteisopentadecanoyl-Diacylglycerol kinase, EC 2.7.1.107
   1,2-Dianteisopentadecanoyl-sn-glycerol + ATP => ADP + proton + 1,2-dianteisopentadecanoyl-sn-glycerol 3-phosphate (12-methyl-tetradecanoyl, anteiso-C15)  (cytoplasm)
   Genes: HK42_RS17960 or WP_002884819.1

166. isoheptadecanoyl-Diacylglycerol kinase, EC 2.7.1.107
   1,2-Diisoheptadecanoyl-sn-glycerol + ATP => ADP + proton + 1,2-diisoheptadecanoyl-sn-glycerol 3-phosphate (15-methyl-hexadecanoyl, iso-C17)  (cytoplasm)
   Genes: HK42_RS17960 or WP_002884819.1

167. isohexadecanoyl-Diacylglycerol kinase, EC 2.7.1.107
   1,2-Diisohexadecanoyl-sn-glycerol + ATP => ADP + proton + 1,2-diisohexadecanoyl-sn-glycerol 3-phosphate (14-methyl-pentadecanoyl, iso-C16)  (cytoplasm)
   Genes: WP_002884819.1 or HK42_RS17960

168. isopentadecanoyl-Diacylglycerol kinase, EC 2.7.1.107
   1,2-Diisopentadecanoyl-sn-glycerol + ATP => ADP + proton + 1,2-diisopentadecanoyl-sn-glycerol 3-phosphate (13-methyl-tetradecanoyl, iso-C15)  (cytoplasm)
   Genes: HK42_RS17960 or WP_002884819.1

169. isotetradecanoyl-Diacylglycerol kinase, EC 2.7.1.107
   1,2-Diisotetradecanoyl-sn-glycerol + ATP => ADP + proton + 1,2-diisotetradecanoyl-sn-glycerol 3-phosphate (12-methyl-tridecanoyl, iso-C14)  (cytoplasm)
   Genes: HK42_RS17960 or WP_002884819.1

170. Lysophospholipase L1 (2-acylglycerophosphoethanolamine, n-C12:0), EC 3.1.1.5
   1-Acyl-sn-glycero-3-phosphoethanolamine (n-C12:0) + Water => laurate + sn-Glycero-3-phosphoethanolamine + proton  (cytoplasm)
   Genes: HK42_RS06880 or WP_002883412.1

171. Glycerophosphodiester phosphodiesterase (Glycerophosphoethanolamine), EC 3.1.4.46
   sn-Glycero-3-phosphoethanolamine + Water => Ethanolamine + Glycerol 3-phosphate + proton  (cytoplasm)
   Genes: WP_002889724.1 or HK42_RS05135 or WP_002913018.1 or HK42_RS12720 or WP_002920785.1 or HK42_RS19095

172. Lysophospholipase L1 (2-acylglycerophosphoethanolamine, n-C14:0), EC 3.1.1.5
   1-Acyl-sn-glycero-3-phosphoethanolamine (n-C14:0) + Water => sn-Glycero-3-phosphoethanolamine + proton + tetradecanoate (n-C14:0)  (cytoplasm)
   Genes: HK42_RS06880 or WP_002883412.1

173. Lysophospholipase L1 (2-acylglycerophosphoethanolamine, n-C14:1), EC 3.1.1.5
   1-Acyl-sn-glycero-3-phosphoethanolamine (n-C14:1) + Water => sn-Glycero-3-phosphoethanolamine + proton + tetradecenoate (n-C14:1)  (cytoplasm)
   Genes: WP_002883412.1 or HK42_RS06880

174. Lysophospholipase L1 (2-acylglycerophosphoethanolamine, n-C16:0), EC 3.1.1.5
   1-Acyl-sn-glycero-3-phosphoethanolamine (n-C16:0) + Water => sn-Glycero-3-phosphoethanolamine + proton + Hexadecanoate (n-C16:0)  (cytoplasm)
   Genes: HK42_RS06880 or WP_002883412.1

175. Lysophospholipase L1 (2-acylglycerophosphoethanolamine, n-C16:1), EC 3.1.1.5
   1-Acyl-sn-glycero-3-phosphoethanolamine (n-C16:1) + Water => sn-Glycero-3-phosphoethanolamine + proton + Hexadecenoate (n-C16:1)  (cytoplasm)
   Genes: HK42_RS06880 or WP_002883412.1

176. Lysophospholipase L1 (2-acylglycerophosphoethanolamine, n-C18:0), EC 3.1.1.5
   1-Acyl-sn-glycero-3-phosphoethanolamine (n-C18:0) + Water => sn-Glycero-3-phosphoethanolamine + proton + octadecanoate (n-C18:0)  (cytoplasm)
   Genes: HK42_RS06880 or WP_002883412.1

177. Lysophospholipase L1 (2-acylglycerophosphoethanolamine, n-C18:1), EC 3.1.1.5
   1-Acyl-sn-glycero-3-phosphoethanolamine (n-C18:1) + Water => sn-Glycero-3-phosphoethanolamine + proton + octadecenoate (n-C18:1)  (cytoplasm)
   Genes: WP_002883412.1 or HK42_RS06880

178. Lysophospholipase L1 (2-acylglycerophosphoglycerol, n-C12:0), EC 3.1.1.5
   1-Acyl-sn-glycero-3-phosphoglycerol (n-C12:0) + Water => laurate + Glycerophosphoglycerol + proton  (cytoplasm)
   Genes: WP_002883412.1 or HK42_RS06880

179. Glycerophosphodiester phosphodiesterase (Glycerophosphoglycerol), EC 3.1.4.46
   Glycerophosphoglycerol + Water => Glycerol 3-phosphate + Glycerol + proton  (cytoplasm)
   Genes: HK42_RS12720 or WP_002920785.1 or WP_002889724.1 or WP_002913018.1 or HK42_RS05135 or HK42_RS19095

180. Lysophospholipase L1 (2-acylglycerophosphoglycerol, n-C14:0), EC 3.1.1.5
   1-Acyl-sn-glycero-3-phosphoglycerol (n-C14:0) + Water => Glycerophosphoglycerol + proton + tetradecanoate (n-C14:0)  (cytoplasm)
   Genes: WP_002883412.1 or HK42_RS06880

181. Lysophospholipase L1 (2-acylglycerophosphoglycerol, n-C14:1), EC 3.1.1.5
   1-Acyl-sn-glycero-3-phosphoglycerol (n-C14:1) + Water => Glycerophosphoglycerol + proton + tetradecenoate (n-C14:1)  (cytoplasm)
   Genes: HK42_RS06880 or WP_002883412.1

182. Lysophospholipase L1 (2-acylglycerophosphoglycerol, n-C16:0), EC 3.1.1.5
   1-Acyl-sn-glycero-3-phosphoglycerol (n-C16:0) + Water => Glycerophosphoglycerol + proton + Hexadecanoate (n-C16:0)  (cytoplasm)
   Genes: HK42_RS06880 or WP_002883412.1

183. Lysophospholipase L1 (2-acylglycerophosphoglycerol, n-C16:1), EC 3.1.1.5
   1-Acyl-sn-glycero-3-phosphoglycerol (n-C16:1) + Water => Glycerophosphoglycerol + proton + Hexadecenoate (n-C16:1)  (cytoplasm)
   Genes: WP_002883412.1 or HK42_RS06880

184. Lysophospholipase L1 (2-acylglycerophosphoglycerol, n-C18:0), EC 3.1.1.5
   1-Acyl-sn-glycero-3-phosphoglycerol (n-C18:0) + Water => Glycerophosphoglycerol + proton + octadecanoate (n-C18:0)  (cytoplasm)
   Genes: HK42_RS06880 or WP_002883412.1

185. Lysophospholipase L1 (2-acylglycerophosphoglycerol, n-C18:1), EC 3.1.1.5
   1-Acyl-sn-glycero-3-phosphoglycerol (n-C18:1) + Water => Glycerophosphoglycerol + proton + octadecenoate (n-C18:1)  (cytoplasm)
   Genes: HK42_RS06880 or WP_002883412.1

186. Lysophospholipase L2 (2-acylglycerophosphotidate, n-C12:0), EC 3.1.1.5
   2-dodecanoyl-sn-glycerol 3-phosphate + Water => laurate + Glycerol 3-phosphate + 2 proton  (cytoplasm)
   Genes: HK42_RS06880 or WP_002883412.1

187. Lysophospholipase L2 (2-acylglycerophosphotidate, n-C14:0), EC 3.1.1.5
   2-tetradecanoyl-sn-glycerol 3-phosphate + Water => Glycerol 3-phosphate + 2 proton + tetradecanoate (n-C14:0)  (cytoplasm)
   Genes: HK42_RS06880 or WP_002883412.1

188. Lysophospholipase L2 (2-acylglycerophosphotidate, n-C14:1), EC 3.1.1.5
   2-tetradec-7-enoyl-sn-glycerol 3-phosphate + Water => Glycerol 3-phosphate + 2 proton + tetradecenoate (n-C14:1)  (cytoplasm)
   Genes: WP_002883412.1 or HK42_RS06880

189. Lysophospholipase L2 (2-acylglycerophosphotidate, n-C16:0), EC 3.1.1.5
   2-hexadecanoyl-sn-glycerol 3-phosphate + Water => Glycerol 3-phosphate + 2 proton + Hexadecanoate (n-C16:0)  (cytoplasm)
   Genes: WP_002883412.1 or HK42_RS06880

190. Lysophospholipase L2 (2-acylglycerophosphotidate, n-C16:1), EC 3.1.1.5
   2-hexadec-9-enoyl-sn-glycerol 3-phosphate + Water => Glycerol 3-phosphate + 2 proton + Hexadecenoate (n-C16:1)  (cytoplasm)
   Genes: HK42_RS06880 or WP_002883412.1

191. Lysophospholipase L2 (2-acylglycerophosphotidate, n-C18:0), EC 3.1.1.5
   2-octadecanoyl-sn-glycerol 3-phosphate + Water => Glycerol 3-phosphate + 2 proton + octadecanoate (n-C18:0)  (cytoplasm)
   Genes: HK42_RS06880 or WP_002883412.1

192. Lysophospholipase L2 (2-acylglycerophosphotidate, n-C18:1), EC 3.1.1.5
   2-octadec-11-enoyl-sn-glycerol 3-phosphate + Water => Glycerol 3-phosphate + 2 proton + octadecenoate (n-C18:1)  (cytoplasm)
   Genes: WP_002883412.1 or HK42_RS06880

193. Lysophospholipase L2 (2-acylglycerophosphoethanolamine, n-C12:0), EC 3.1.1.5
   2-Acyl-sn-glycero-3-phosphoethanolamine (n-C12:0) + Water => laurate + sn-Glycero-3-phosphoethanolamine + proton  (cytoplasm)
   Genes: HK42_RS06880 or WP_002883412.1

194. Lysophospholipase L2 (2-acylglycerophosphoethanolamine, n-C14:0), EC 3.1.1.5
   2-Acyl-sn-glycero-3-phosphoethanolamine (n-C14:0) + Water => sn-Glycero-3-phosphoethanolamine + proton + tetradecanoate (n-C14:0)  (cytoplasm)
   Genes: WP_002883412.1 or HK42_RS06880

195. Lysophospholipase L2 (2-acylglycerophosphoethanolamine, n-C14:1), EC 3.1.1.5
   2-Acyl-sn-glycero-3-phosphoethanolamine (n-C14:1) + Water => sn-Glycero-3-phosphoethanolamine + proton + tetradecenoate (n-C14:1)  (cytoplasm)
   Genes: HK42_RS06880 or WP_002883412.1

196. Lysophospholipase L2 (2-acylglycerophosphoethanolamine, n-C16:0), EC 3.1.1.5
   2-Acyl-sn-glycero-3-phosphoethanolamine (n-C16:0) + Water => sn-Glycero-3-phosphoethanolamine + proton + Hexadecanoate (n-C16:0)  (cytoplasm)
   Genes: HK42_RS06880 or WP_002883412.1

197. Lysophospholipase L2 (2-acylglycerophosphoethanolamine, n-C16:1), EC 3.1.1.5
   2-Acyl-sn-glycero-3-phosphoethanolamine (n-C16:1) + Water => sn-Glycero-3-phosphoethanolamine + proton + Hexadecenoate (n-C16:1)  (cytoplasm)
   Genes: HK42_RS06880 or WP_002883412.1

198. Lysophospholipase L2 (2-acylglycerophosphoethanolamine, n-C18:0), EC 3.1.1.5
   2-Acyl-sn-glycero-3-phosphoethanolamine (n-C18:0) + Water => sn-Glycero-3-phosphoethanolamine + proton + octadecanoate (n-C18:0)  (cytoplasm)
   Genes: WP_002883412.1 or HK42_RS06880

199. Lysophospholipase L2 (2-acylglycerophosphoethanolamine, n-C18:1), EC 3.1.1.5
   2-Acyl-sn-glycero-3-phosphoethanolamine (n-C18:1) + Water => sn-Glycero-3-phosphoethanolamine + proton + octadecenoate (n-C18:1)  (cytoplasm)
   Genes: WP_002883412.1 or HK42_RS06880

200. Lysophospholipase L2 (2-acylglycerophosphoglycerol, n-C12:0), EC 3.1.1.5
   2-Acyl-sn-glycero-3-phosphoglycerol (n-C12:0) + Water => laurate + Glycerophosphoglycerol + proton  (cytoplasm)
   Genes: WP_002883412.1 or HK42_RS06880

201. Lysophospholipase L2 (2-acylglycerophosphoglycerol, n-C14:0), EC 3.1.1.5
   2-Acyl-sn-glycero-3-phosphoglycerol (n-C14:0) + Water => Glycerophosphoglycerol + proton + tetradecanoate (n-C14:0)  (cytoplasm)
   Genes: WP_002883412.1 or HK42_RS06880

202. Lysophospholipase L2 (2-acylglycerophosphoglycerol, n-C14:1), EC 3.1.1.5
   2-Acyl-sn-glycero-3-phosphoglycerol (n-C14:1) + Water => Glycerophosphoglycerol + proton + tetradecenoate (n-C14:1)  (cytoplasm)
   Genes: WP_002883412.1 or HK42_RS06880

203. Lysophospholipase L2 (2-acylglycerophosphoglycerol, n-C16:0), EC 3.1.1.5
   2-Acyl-sn-glycero-3-phosphoglycerol (n-C16:0) + Water => Glycerophosphoglycerol + proton + Hexadecanoate (n-C16:0)  (cytoplasm)
   Genes: HK42_RS06880 or WP_002883412.1

204. Lysophospholipase L2 (2-acylglycerophosphoglycerol, n-C16:1), EC 3.1.1.5
   2-Acyl-sn-glycero-3-phosphoglycerol (n-C16:1) + Water => Glycerophosphoglycerol + proton + Hexadecenoate (n-C16:1)  (cytoplasm)
   Genes: HK42_RS06880 or WP_002883412.1

205. Lysophospholipase L2 (2-acylglycerophosphoglycerol, n-C18:0), EC 3.1.1.5
   2-Acyl-sn-glycero-3-phosphoglycerol (n-C18:0) + Water => Glycerophosphoglycerol + proton + octadecanoate (n-C18:0)  (cytoplasm)
   Genes: HK42_RS06880 or WP_002883412.1

206. Lysophospholipase L2 (2-acylglycerophosphoglycerol, n-C18:1), EC 3.1.1.5
   2-Acyl-sn-glycero-3-phosphoglycerol (n-C18:1) + Water => Glycerophosphoglycerol + proton + octadecenoate (n-C18:1)  (cytoplasm)
   Genes: WP_002883412.1 or HK42_RS06880

207. Serine-phosphoethanolamine ethanolaminephosphohydrolase
   Water + Serine phosphoethanolamine <=> O-phosphonatoethanaminium(1-) + proton + L-serine  (cytoplasm)
   Genes: HK42_RS19905 or HK42_RS02160

208. Phosphoethanolamine Cytidyltransferase, EC 2.7.7.14
   CTP + O-phosphonatoethanaminium(1-) + proton => CDP-ethanolamine(1-) + Diphosphate  (cytoplasm)
   Genes: HK42_RS24995

209. Alkyl Acylglycerol Phosphoethanolamine Transferase
   1-alkyl 2-acylglycerol + CDP-ethanolamine(1-) + proton => 1-alkyl 2-acylglycerol 3-phosphoethanolamine + CMP + Water  (cytoplasm)
   Genes: HK42_RS09725 or WP_002888562.1

210. S-Adenosyl-L-Methionine:Ethanolamine-Phosphate N-Methyltransferase, EC 2.1.1.103
   S-Adenosyl-L-methionine + O-phosphonatoethanaminium(1-) <=> N-methylethanolaminium phosphate(1-) + S-Adenosyl-L-homocysteine + proton  (cytoplasm)
   Genes: WP_004150429.1

211. CTP:N-methylethanolamine-phosphate cytidylyltransferase
   N-methylethanolaminium phosphate(1-) + CTP + proton <=> CDP-N-methylethanolamine + Diphosphate  (cytoplasm)
   Genes: HK42_RS22450 or WP_004151063.1